PWY1ZNC-1 in an organism or community that the file does not name
Subsystem of output_orthofinder_from_UTI89 (PaulineGHG/aucomana), a genome-scale metabolic model of an organism or community that the file does not name. It holds 3 reactions and 4 genes.

reaction | equation | compartment | EC | gene rule | PMID
sulfate adenylyltransferase | H+ + ATP + sulfate <=> adenosine 5'-phosphosulfate + diphosphate | cytosol | - | (LF82_0412) or (LF82_0420) | -
adenylylsulfate kinase | adenosine 5'-phosphosulfate + ATP => H+ + 3'-phosphoadenylyl-sulfate + ADP | cytosol | - | (LF82_0420) or (LF82_0411) | -
hypothetical protein YbdN | 3'-phosphoadenylyl-sulfate + a reduced thioredoxin => adenosine 3',5'-bisphosphate + an oxidized thioredoxin + sulfite + 2 H+ | cytosol | - | LF82_0415 | -

Genes: LF82_0415, LF82_0420, LF82_0411, LF82_0412